One subsystem of Ps_carveme (anteakorade/fuso), a genome-scale metabolic model of an organism or community that the file does not name: 8 reactions and 7 genes.
The model file names no subsystems; reactions are grouped by the subsystem or pathway that their identifiers have in BiGG, VMH, KEGG or MetaCyc, so a group may be only a fragment of its pathway.

reaction | equation | compartment | EC | gene rule | PMID
Folate reductase | Folate + NADPH + H+ → 7,8-Dihydrofolate + NADP+ | cytosol | 1.5.1.3 | WP_007788671.1 | -
Formimidoyltransferase cyclodeaminase reversible | 5-Formiminotetrahydrofolate + 2 H+ → 5,10-Methenyltetrahydrofolate + Ammonium | cytosol | 4.3.1.4 | EFM64031_1 | -
Methenyltetrahydrofolate cyclohydrolase | H2O + 5,10-Methenyltetrahydrofolate ⇌ 10-Formyltetrahydrofolate + H+ | cytosol | 1.5.1.15, 3.5.4.9 | EFM64031_1 or EFM64069_1 | -
Methylenetetrahydrofolate dehydrogenase (NADP) | 5,10-Methylenetetrahydrofolate + NADP+ ⇌ 5,10-Methenyltetrahydrofolate + NADPH | cytosol | 1.5.1.5 | EFM64069_1 | -
5 formethyltetrahydrofolate cyclo ligase | 5-Formyltetrahydrofolate + ATP → ADP + 5,10-Methenyltetrahydrofolate + Phosphate | cytosol | 6.3.3.2 | EFM64044_1 | -
Formate-tetrahydrofolate ligase | ATP + Formate + 5,6,7,8-Tetrahydrofolate → 10-Formyltetrahydrofolate + ADP + Phosphate | cytosol | 6.3.4.3 | EFM64696_1 or WP_007789501.1 | -
Glycine Cleavage System | Glycine + NAD+ + 5,6,7,8-Tetrahydrofolate → CO2 + 5,10-Methylenetetrahydrofolate + NADH + Ammonium | cytosol | 1.4.4.2, 1.8.1.4, 2.1.2.10 | WP_007789412.1 | -
Methylenetetrahydrofolate dehydrogenase  NAD | 5,10-Methylenetetrahydrofolate + NAD+ → 5,10-Methenyltetrahydrofolate + NADH | cytosol | 1.5.1.15 | EFM64069_1 | -

Subsystem: Folate Metabolism